One subsystem of Lactobacillus helveticus CIRM-BIA 103 (Tjmoutinho/Lactobacillus), a genome-scale metabolic model of Lactobacillus helveticus: 8 reactions and 8 genes.
The model file names no subsystems; reactions are grouped by the subsystem or pathway that their identifiers have in BiGG, VMH, KEGG or MetaCyc, so a group may be only a fragment of its pathway.

1. Succinate-semialdehyde:NADP+ oxidoreductase, EC 1.2.1.16, 1.2.1.79
   H2O + NADP + 4-Oxobutanoate → NADPH + Succinate + 2 H+  (cytosol)
   Genes: 1226332_._3_._peg_._11

2. N-Acetyl-L-aspartate amidohydrolase, EC 3.5.1.15
   H2O + N-Acetyl-L-aspartate ⇌ Acetate + L-Aspartate  (cytosol)
   Genes: 1226332_._3_._peg_._1638

3. L-aspartate:L-glutamine amido-ligase (AMP-forming), EC 6.3.5.4
   H2O + ATP + L-Aspartate + L-Glutamine → PPi + AMP + L-Glutamate + 2 H+ + L-Asparagine  (cytosol)
   Genes: 1226332_._3_._peg_._1001

4. L-Glutamate:ammonia ligase (ADP-forming), EC 6.3.1.2
   ATP + NH3 + L-Glutamate → ADP + Phosphate + L-Glutamine + H+  (cytosol)
   Genes: 1226332_._3_._peg_._560

5. L-Aspartate:2-oxoglutarate aminotransferase, EC 2.6.1.1
   2-Oxoglutarate + L-Aspartate ⇌ L-Glutamate + Oxaloacetate  (cytosol)
   Genes: 1226332_._3_._peg_._1389 or 1226332_._3_._peg_._1390

6. L-Aspartate:ammonia ligase (AMP-forming), EC 6.3.1.1, 6.3.5.4
   ATP + NH3 + L-Aspartate → PPi + AMP + 2 H+ + L-Asparagine  (cytosol)
   Genes: 1226332_._3_._peg_._263

7. Succinate-semialdehyde:NAD+ oxidoreductase, EC 1.2.1.16, 1.2.1.24
   H2O + NAD + 4-Oxobutanoate → NADH + Succinate + 2 H+  (cytosol)
   Genes: 1226332_._3_._peg_._11

8. Carbon-dioxide:ammonia ligase (ADP-forming,carbamate-phosphorylating), EC 6.3.4.16, 6.3.4.16-
   H2O + 2 ATP + CO2 + NH3 ⇌ 2 ADP + Phosphate + 3 H+ + Carbamoylphosphate  (cytosol)
   Genes: 1226332_._3_._peg_._1367

Subsystem: Alanine, aspartate and glutamate metabolism